One subsystem of Path2Models BMID000000142550, a genome-scale metabolic model of Lactobacillus rhamnosus ATCC 8530: 2 reactions and 2 genes.
The model assigns no subsystems; reactions are grouped by the KEGG pathway of their KEGG reaction, so a group may be only a fragment of its pathway. Arrows are two-way because the pipeline did not curate directions.

1. acetaldehyde:NAD+ oxidoreductase (CoA-acetylating), EC 1.2.1.10
   H(+) + NADH(2-) + acetyl-CoA(4-) <=> CoA + acetaldehyde + NAD(+)  (intracellular)
   Genes: LRHK_753

2. R03966, EC 5.3.2.-, 5.3.2.6
   (3E)-2-oxohex-3-enedioate <=> (3E)-2-oxohex-3-enedioate  (intracellular)
   Genes: LRHK_1507

Genes: LRHK_1507, LRHK_753

Subsystem: Dioxin degradation